4,5-dichlorocatechol degradation in Phycisphaera mikurensis
Subsystem of Phycisphaera-mikurensis (paromita98/RECONSTRUCTION-OF-GENOME-SCALE-METABOLIC-MODEL), a genome-scale metabolic model of Phycisphaera mikurensis. It holds 3 reactions and 1 gene.

reaction | equation | compartment | EC | gene rule | PMID
rxn02141_c0: 3-oxoadipate:NAD+ oxidoreductase | H+ + NADH + Maleylacetate => NAD + 3-Oxoadipate | cytosol | 1.3.1.32 | NC_017080_1_3040676_3042100 | -
rxn02142_c0: 3-oxoadipate:NADP+ oxidoreductase | H+ + NADPH + Maleylacetate => NADP + 3-Oxoadipate | cytosol | 1.3.1.32 | NC_017080_1_3040676_3042100 | -
rxn16086_c0: maleylacetate reductase | H+ + NADH + 5-Methylmaleylacetate => NAD + 2-Methyl-3-oxoadipate | cytosol | 1.3.1.32 | NC_017080_1_3040676_3042100 | -